Arachidonic acid metabolism in Cardinium endosymbiont cEper1 of Encarsia pergandiella
Subsystem of Path2Models BMID000000142493, a genome-scale metabolic model of Cardinium endosymbiont cEper1 of Encarsia pergandiella. It holds 2 reactions and 1 gene.
The model assigns no subsystems; reactions are grouped by the KEGG pathway of their KEGG reaction, so a group may be only a fragment of its pathway. Arrows are two-way because the pipeline did not curate directions.

1. Glutathione: 15-HPETE oxidoreductase, EC 1.11.1.9
   15(S)-HPETE(1-) + 2 glutathione <=> glutathione disulfide(2-) + H2O + 15(S)-HETE(1-)  (intracellular)
   Genes: CAHE_0731

2. Glutathione: 5-HPETE oxidoreductase, EC 1.11.1.9
   2 glutathione + 5(S)-HPTE <=> glutathione disulfide(2-) + H2O + 5-hydroxy-6E,8Z,11Z,14Z-icosatetraenoate  (intracellular)
   Genes: CAHE_0731